Methionine Metabolism in Saccharomyces cerevisiae S288C
Subsystem of Results_151015_negative_control_0.25_iMM904_NADcorrected_1127_FTHFLm (tlawrence3/Tasmanian-Devil), a genome-scale metabolic model of Saccharomyces cerevisiae S288C. It holds 4 reactions and 5 genes.
The model file names no subsystems; reactions are grouped by the subsystem or pathway that their identifiers have in BiGG, VMH, KEGG or MetaCyc, so a group may be only a fragment of its pathway.

1. Adenosylhomocysteinase, EC 3.3.1.1
   S Adenosyl L homocysteine + H2O → Adenosine + L_Homocysteine  (cytosol)
   Genes: SAH1 [YER043C]

2. Cystathionine beta synthase, EC 4.2.1.22
   L_Homocysteine + L_Serine → L_Cystathionine + H2O  (cytosol)
   Genes: CYS4 [YGR155W]

3. Cystathionine g lyase, EC 4.4.1.1
   L_Cystathionine + H2O → 2_Oxobutanoate + L_Cysteine + Ammonium  (cytosol)
   Genes: CYS3 [YAL012W]

4. Homocysteine S-methyltransferase, EC 2.1.1, 2.1.1.10
   S Adenosyl L methionine + L_Homocysteine → S Adenosyl L homocysteine + H + L_Methionine  (cytosol)
   Genes: SAM4 [YPL273W] or MHT1 [YLL062C]

Genes: SAH1, CYS3, CYS4, SAM4, MHT1